Cardiolipin Biosynthesis CL(i-13:0/17:0/22:0/i-22:0) (SMP0224922)

Organism: Homo sapiens
Category: Metabolite Pathway / Metabolic

Description
Cardiolipin (CL) is an important component of the inner mitochondrial membrane where it constitutes about 20% of the total lipid composition. It is essential for the optimal function of numerous enzymes that are involved in mitochondrial energy metabolism (Wikipedia). Cardiolipin biosynthesis occurs mainly in the mitochondria, but there also exists an alternative synthesis route for CDP-diacylglycerol that takes place in the endoplasmic reticulum. This second route may supplement this pathway. All membrane-localized enzymes are coloured dark green in the image. First, dihydroxyacetone phosphate (or glycerone phosphate) from glycolysis is used by the cytosolic enzyme glycerol-3-phosphate dehydrogenase [NAD(+)] to synthesize sn-glycerol 3-phosphate. Second, the mitochondrial outer membrane enzyme glycerol-3-phosphate acyltransferase esterifies an acyl-group to the sn-1 position of sn-glycerol 3-phosphate to form 1-acyl-sn-glycerol 3-phosphate (lysophosphatidic acid or LPA). Third, the enzyme 1-acyl-sn-glycerol-3-phosphate acyltransferase converts LPA into phosphatidic acid (PA or 1,2-diacyl-sn-glycerol 3-phosphate) by esterifying an acyl-group to the sn-2 position of the glycerol backbone. PA is then transferred to the inner mitochondrial membrane to continue cardiolipin synthesis. Fourth, magnesium-dependent phosphatidate cytidylyltransferase catalyzes the conversion of PA into CDP-diacylglycerol. Fifth, CDP-diacylglycerol--glycerol-3-phosphate 3-phosphatidyltransferase synthesizes phosphatidylglycerophosphate (PGP). Sixth, phosphatidylglycerophosphatase and protein-tyrosine phosphatase dephosphorylates PGP to form phosphatidylglycerol (PG). Last, cardiolipin synthase catalyzes the synthesis of cardiolipin by transferring a phosphatidyl group from a second CDP-diacylglycerol to PG. It requires a divalent metal cation cofactor.

References
PMID 16678169, PMID 21173190, PMID 22409430, PMID 16460752, PMID 24549054, PMID 7772607, PMID 14702039, PMID 17974005